De Novo Triacylglycerol Biosynthesis TG(8:0/i-16:0/19:0) (SMP0037641, PW038544)

Organism: Homo sapiens
Category: Metabolic

Summary
A triglyceride (TG, triacylglycerol, TAG, or triacylglyceride) is an ester derived from glycerol and three fatty acids. Triglycerides are the main constituents of body fat in humans and other animals, as well as vegetable fat. They are also present in the blood to enable the bidirectional transference of adipose fat and blood glucose from the liver, and are a major component of human skin oils. (Wikipedia) De novo biosynthesis of triglycerides is also known as the phosphatidic acid pathway, and it is mainly associated with the liver and adipose tissue. All membrane-localized enzymes are coloured dark green in the image. First, dihydroxyacetone phosphate (or glycerone phosphate) from glycolysis is used by the cytosolic enzyme glycerol-3-phosphate dehydrogenase [NAD(+)] to synthesize sn-glycerol 3-phosphate. Second, the mitochondrial outer membrane enzyme glycerol-3-phosphate acyltransferase esterifies an acyl-group to the sn-1 position of sn-glycerol 3-phosphate to form 1-acyl-sn-glycerol 3-phosphate (lysophosphatidic acid or LPA). The next three steps are localized to the endoplasmic reticulum membrane. The enzyme 1-acyl-sn-glycerol-3-phosphate acyltransferase converts LPA into phosphatidic acid (1,2-diacyl-sn-glycerol 3-phosphate) by esterifying an acyl-group to the sn-2 position of the glycerol backbone. Next, magnesium-dependent phosphatidate phosphatase catalyzes the conversion of phosphatidic acid into diacylglycerol. Last, the enzyme diacylglycerol O-acyltransferase synthesizes triacylglycerol from diacylglycerol and a fatty acyl-CoA.

Reactions
1. NADH + Dihydroxyacetone phosphate + Hydrogen Ion => NAD + Glycerol 3-phosphate; catalysed by Glycerol-3-phosphate dehydrogenase [NAD(+)], cytoplasmic (GPD1)
2. Octanoyl-CoA + Glycerol 3-phosphate => Coenzyme A + LPA(8:0/0:0); catalysed by Glycerol-3-phosphate acyltransferase 1, mitochondrial (GPAM)
3. LPA(8:0/0:0) + Isohexadecanoyl-CoA => Coenzyme A + PA(8:0/i-16:0); catalysed by 1-acyl-sn-glycerol-3-phosphate acyltransferase alpha (AGPAT1)
4. Water + PA(8:0/i-16:0) => DG(8:0/i-16:0/0:0) + Phosphate; catalysed by Phosphatidate phosphatase LPIN1 (LPIN1)
5. DG(8:0/i-16:0/0:0) + Nonadecanoyl-CoA => Coenzyme A + TG(8:0/i-16:0/19:0); catalysed by Diacylglycerol O-acyltransferase 1 (DGAT1)

Linked pathways
Glycolysis via Dihydroxyacetone phosphate

Proteins
Glycerol-3-phosphate acyltransferase 1, mitochondrial (GPAM, Q9HCL2); Glycerol-3-phosphate dehydrogenase [NAD(+)], cytoplasmic (GPD1, P21695); 1-acyl-sn-glycerol-3-phosphate acyltransferase alpha (AGPAT1, Q99943); Diacylglycerol O-acyltransferase 1 (DGAT1, O75907); Phosphatidate phosphatase LPIN1 (LPIN1, Q14693)

Metabolites
Coenzyme A; DG(8:0/i-16:0/0:0); Dihydroxyacetone phosphate; Glycerol 3-phosphate; Hydrogen Ion; Isohexadecanoyl-CoA; LPA(8:0/0:0); NAD; NADH; Nonadecanoyl-CoA; Octanoyl-CoA; PA(8:0/i-16:0); Phosphate; TG(8:0/i-16:0/19:0); Water

References
PMID 18238778, PMID 21873652, PMID 16214399, PMID 8944226, PMID 24549054, PMID 7772607, PMID 14702039, PMID 17974005